One subsystem of blankName (saracardoso/Metabolic_Models), a genome-scale metabolic model of Homo sapiens: 4034 reactions and 586 genes (part 12 of 20).

reaction | equation | compartment | EC | gene rule | PMID
MAR05450 | glucose [extracellular] + Na+ [extracellular] -> glucose [cytosol] + Na+ [cytosol] | several | - | SLC5A9 or SLC5A2 or SLC5A12 or SLC5A10 or SLC5A11 | 12748858 Closed in the default model.
MAR07675 | glucose [cytosol] <-> glucose [Golgi apparatus] | several | - | SLC2A1 | -
MAR05027 | glucose [cytosol] <-> glucose [endoplasmic reticulum] | several | - | SLC2A1 | 11780753, 11780754, 11882499, 16314530, 16669350, 9770484
Glucose Transport via Membrane Vesicle | glucose [endoplasmic reticulum] -> glucose [extracellular] | several | 3.2.1.31 | - | 11882499 Closed in the default model.
MAR08884 | glucose [extracellular] + 2 Na+ [extracellular] -> glucose [cytosol] + 2 Na+ [cytosol] | several | - | SLC5A1 | - Closed in the default model.
Transport of D-Glucose  via Proton Symport | glucose [extracellular] + 2 H+ [extracellular] -> glucose [cytosol] + 2 H+ [cytosol] | several | 3.2.1.50 | SLC5A1 | 11024018, 11034615, 12748858, 2490366, 8063771 Closed in the default model.
Transport of D-Glucose from Extracellular Space to Cytosol of Mucosal Cells in Small Intestine | ATP [cytosol] + glucose [extracellular] + H2O [cytosol] + 2 Na+ [extracellular] -> ADP [cytosol] + glucose [cytosol] + H+ [cytosol] + 2 Na+ [cytosol] + Pi [cytosol] | several | - | SLC5A1 | 20522896, 14642859 Closed in the default model.
MAR08908 | H+ [cytosol] + L-iduronic acid [cytosol] <-> H+ [lysosome] + L-iduronic acid [lysosome] | several | - | SLC17A5 | -
MAR09672 | fatty acid pool [lysosome] -> fatty acid pool [cytosol] | several | - | - | -
MAR08720 | fatty acid pool [cytosol] -> fatty acid pool [extracellular] | several | - | - | - Closed in the default model.
fatty acid pool transport (Cytosol to Peroxisome) | fatty acid pool [cytosol] <-> fatty acid pool [peroxisome] | several | - | - | -
MAR00612 | CDP-diacylglycerol-LD-PI pool [lysosome] -> CDP-diacylglycerol-LD-PI pool [endoplasmic reticulum] | several | - | - | -
MAR04961 | N-acetylglucosamine [lysosome] -> N-acetylglucosamine [endoplasmic reticulum] | several | - | - | 3988731, 6706970, 7050120 Closed in the default model.
MAR05250 | PI pool [lysosome] -> PI pool [endoplasmic reticulum] | several | - | - | -
MAR00467 | PI pool [cytosol] <-> PI pool [endoplasmic reticulum] | several | - | - | -
MAR05251 | PC-LD pool [lysosome] -> PC-LD pool [endoplasmic reticulum] | several | - | - | -
MAR00461 | PC-LD pool [cytosol] <-> PC-LD pool [endoplasmic reticulum] | several | - | PCTP | -
MAR05252 | PE-LD pool [lysosome] -> PE-LD pool [endoplasmic reticulum] | several | - | - | -
Transport of Lysophosphatidylethanolamine | 2 PE-LD pool [cytosol] <-> 2 PE-LD pool [endoplasmic reticulum] | several | - | FABP1 | 9555061, 18511927, 9054409, 9082452, 19019918
MAR05253 | PS-LD pool [lysosome] -> PS-LD pool [endoplasmic reticulum] | several | - | - | -
MAR00466 | PS-LD pool [cytosol] <-> PS-LD pool [endoplasmic reticulum] | several | - | - | -
MAR05255 | 2-lysolecithin pool [lysosome] -> 2-lysolecithin pool [endoplasmic reticulum] | several | - | - | -
MAR00462 | 2-lysolecithin pool [cytosol] <-> 2-lysolecithin pool [endoplasmic reticulum] | several | - | - | -
MAR09738 | (10Z)-heptadecenoic acid [lysosome] -> (10Z)-heptadecenoic acid [cytosol] | several | - | - | -
MAR09739 | (11Z,14Z)-eicosadienoic acid [lysosome] -> (11Z,14Z)-eicosadienoic acid [cytosol] | several | - | - | -
MAR09740 | (11Z,14Z,17Z)-eicosatrienoic acid [lysosome] -> (11Z,14Z,17Z)-eicosatrienoic acid [cytosol] | several | - | - | -
MAR09741 | (13Z)-eicosenoic acid [lysosome] -> (13Z)-eicosenoic acid [cytosol] | several | - | - | -
MAR09742 | (13Z)-octadecenoic acid [lysosome] -> (13Z)-octadecenoic acid [cytosol] | several | - | - | -
MAR09743 | (13Z,16Z)-docosadienoic acid [lysosome] -> (13Z,16Z)-docosadienoic acid [cytosol] | several | - | - | -
MAR09744 | (4Z,7Z,10Z,13Z,16Z)-DPA [lysosome] -> (4Z,7Z,10Z,13Z,16Z)-DPA [cytosol] | several | - | - | -
MAR09745 | (6Z,9Z)-octadecadienoic acid [lysosome] -> (6Z,9Z)-octadecadienoic acid [cytosol] | several | - | - | -
MAR09746 | (6Z,9Z,12Z,15Z,18Z)-TPA [lysosome] -> (6Z,9Z,12Z,15Z,18Z)-TPA [cytosol] | several | - | - | -
MAR09747 | (6Z,9Z,12Z,15Z,18Z,21Z)-THA [lysosome] -> (6Z,9Z,12Z,15Z,18Z,21Z)-THA [cytosol] | several | - | - | -
MAR09748 | (7Z)-octadecenoic acid [lysosome] -> (7Z)-octadecenoic acid [cytosol] | several | - | - | -
MAR09749 | (7Z)-tetradecenoic acid [lysosome] -> (7Z)-tetradecenoic acid [cytosol] | several | - | - | -
MAR09750 | (9E)-tetradecenoic acid [lysosome] -> (9E)-tetradecenoic acid [cytosol] | several | - | - | -
MAR09751 | (9Z,12Z,15Z,18Z)-TTA [lysosome] -> (9Z,12Z,15Z,18Z)-TTA [cytosol] | several | - | - | -
MAR09752 | (9Z,12Z,15Z,18Z,21Z)-TPA [lysosome] -> (9Z,12Z,15Z,18Z,21Z)-TPA [cytosol] | several | - | - | -
MAR09753 | 10,13,16,19-docosatetraenoic acid [lysosome] -> 10,13,16,19-docosatetraenoic acid [cytosol] | several | - | - | -
MAR09754 | 10,13,16-docosatriynoic acid [lysosome] -> 10,13,16-docosatriynoic acid [cytosol] | several | - | - | -
MAR09755 | 12,15,18,21-tetracosatetraenoic acid [lysosome] -> 12,15,18,21-tetracosatetraenoic acid [cytosol] | several | - | - | -
MAR09756 | 13,16,19-docosatrienoic acid [lysosome] -> 13,16,19-docosatrienoic acid [cytosol] | several | - | - | -
MAR09757 | 7-palmitoleic acid [lysosome] -> 7-palmitoleic acid [cytosol] | several | - | - | -
MAR09758 | 8,11-eicosadienoic acid [lysosome] -> 8,11-eicosadienoic acid [cytosol] | several | - | - | -
MAR09759 | 9-eicosenoic acid [lysosome] -> 9-eicosenoic acid [cytosol] | several | - | - | -
MAR09760 | 9-heptadecylenic acid [lysosome] -> 9-heptadecylenic acid [cytosol] | several | - | - | -
MAR09761 | adrenic acid [lysosome] -> adrenic acid [cytosol] | several | - | - | -
MAR09762 | arachidonate [lysosome] -> arachidonate [cytosol] | several | - | - | -
MAR09763 | behenic acid [lysosome] -> behenic acid [cytosol] | several | - | - | -
MAR09764 | cerotic acid [lysosome] -> cerotic acid [cytosol] | several | - | - | -
MAR09765 | cis-cetoleic acid [lysosome] -> cis-cetoleic acid [cytosol] | several | - | - | -
MAR09766 | cis-erucic acid [lysosome] -> cis-erucic acid [cytosol] | several | - | - | -
MAR09767 | cis-gondoic acid [lysosome] -> cis-gondoic acid [cytosol] | several | - | - | -
MAR09768 | cis-vaccenic acid [lysosome] -> cis-vaccenic acid [cytosol] | several | - | - | -
MAR09769 | DHA [lysosome] -> DHA [cytosol] | several | - | - | -
MAR09770 | dihomo-gamma-linolenate [lysosome] -> dihomo-gamma-linolenate [cytosol] | several | - | - | -
MAR09771 | DPA [lysosome] -> DPA [cytosol] | several | - | - | -
MAR09772 | eicosanoate [lysosome] -> eicosanoate [cytosol] | several | - | - | -
MAR09773 | elaidate [lysosome] -> elaidate [cytosol] | several | - | - | -
MAR09774 | EPA [lysosome] -> EPA [cytosol] | several | - | - | -
MAR09775 | gamma-linolenate [lysosome] -> gamma-linolenate [cytosol] | several | - | - | -
MAR09776 | henicosanoic acid [lysosome] -> henicosanoic acid [cytosol] | several | - | - | -
MAR09777 | lauric acid [lysosome] -> lauric acid [cytosol] | several | - | - | -
MAR09778 | lignocerate [lysosome] -> lignocerate [cytosol] | several | - | - | -
MAR09779 | linoleate [lysosome] -> linoleate [cytosol] | several | - | - | -
MAR09780 | linolenate [lysosome] -> linolenate [cytosol] | several | - | - | -
MAR09781 | margaric acid [lysosome] -> margaric acid [cytosol] | several | - | - | -
MAR09782 | mead acid [lysosome] -> mead acid [cytosol] | several | - | - | -
MAR09783 | myristic acid [lysosome] -> myristic acid [cytosol] | several | - | - | -
MAR09784 | nervonic acid [lysosome] -> nervonic acid [cytosol] | several | - | - | -
MAR00339 | ATP [cytosol] + H2O [cytosol] + nervonic acid [cytosol] -> ADP [cytosol] + H+ [cytosol] + nervonic acid [extracellular] + Pi [cytosol] | several | - | ABCA1 | - Closed in the default model.
MAR00336 | nervonic acid [extracellular] -> nervonic acid [cytosol] | several | - | SLC27A6 or FABP3 or SLC27A1 or CD36 or SLC27A3 or FABP2 or FABP1 or FABP7 or FABP5 or SLC27A4 or FABP6 or FABP4 or FABP12 or FABP9 | -
MAR08947 | Na+ [extracellular] + nervonic acid [extracellular] -> Na+ [cytosol] + nervonic acid [cytosol] | several | 6.2.1.- | SLC27A6 or SLC27A1 or SLC27A3 or SLC27A4 | - Closed in the default model.
Transport of 15-Tetracosenoate, Diffusion | ATP [cytosol] + H2O [cytosol] + nervonic acid [extracellular] -> ADP [cytosol] + H+ [cytosol] + nervonic acid [cytosol] + Pi [cytosol] | several | - | SLC27A5 or SLC27A6 or SLC27A1 or SLC27A2 or SLC27A3 or SLC27A4 | 16868315, 17901542, 16357361, 17495600 Closed in the default model.
MAR09785 | nonadecylic acid [lysosome] -> nonadecylic acid [cytosol] | several | - | - | -
MAR00281 | ATP [cytosol] + H2O [cytosol] + nonadecylic acid [cytosol] -> ADP [cytosol] + H+ [cytosol] + nonadecylic acid [extracellular] + Pi [cytosol] | several | - | ABCA1 | - Closed in the default model.
MAR00278 | nonadecylic acid [extracellular] -> nonadecylic acid [cytosol] | several | - | SLC27A6 or FABP3 or SLC27A1 or CD36 or SLC27A3 or FABP2 or FABP1 or FABP7 or FABP5 or SLC27A4 or FABP6 or FABP4 or FABP12 or FABP9 | - Closed in the default model.
MAR09786 | oleate [lysosome] -> oleate [cytosol] | several | - | - | -
MAR00265 | ATP [cytosol] + H2O [cytosol] + oleate [cytosol] -> ADP [cytosol] + H+ [cytosol] + oleate [extracellular] + Pi [cytosol] | several | - | ABCA1 | 16858612
MAR00262 | oleate [extracellular] -> oleate [cytosol] | several | - | SLC27A6 or FABP3 or SLC27A1 or CD36 or SLC27A3 or FABP2 or FABP1 or FABP7 or FABP5 or SLC27A4 or FABP6 or FABP4 or FABP12 or FABP9 | 12883891, 12856180, 11023036, 1554704, 18021224, 4553030, 793184, 8725559, 8781017, 12739169 Closed in the default model.
MAR08940 | Na+ [extracellular] + oleate [extracellular] -> Na+ [cytosol] + oleate [cytosol] | several | 6.2.1.- | SLC27A6 or SLC27A1 or SLC27A3 or SLC27A4 | - Closed in the default model.
Uptake of Octadecenoate | ATP [cytosol] + CoA [cytosol] + oleate [extracellular] -> AMP [cytosol] + oleoyl-CoA [cytosol] + PPi [cytosol] | several | - | SLC27A4 | 10518211, 20086080, 12856180, 26635907
Fatty Acid Intracellular Transport | oleoyl-CoA [cytosol] <-> oleoyl-CoA [peroxisome] | several | - | - | -
Postulated Transport Reaction | oleoyl-CoA [cytosol] -> oleoyl-CoA [mitochondria] | several | 2.3.1.86 | - | - Closed in the default model.
MAR09787 | omega-3-arachidonic acid [lysosome] -> omega-3-arachidonic acid [cytosol] | several | - | - | -
MAR00359 | ATP [cytosol] + H2O [cytosol] + omega-3-arachidonic acid [cytosol] -> ADP [cytosol] + H+ [cytosol] + omega-3-arachidonic acid [extracellular] + Pi [cytosol] | several | - | ABCA1 | - Closed in the default model.
MAR00356 | omega-3-arachidonic acid [extracellular] -> omega-3-arachidonic acid [cytosol] | several | - | SLC27A6 or FABP3 or SLC27A1 or CD36 or SLC27A3 or FABP2 or FABP1 or FABP7 or FABP5 or SLC27A4 or FABP6 or FABP4 or FABP12 or FABP9 | -
MAR09788 | palmitate [lysosome] -> palmitate [cytosol] | several | - | - | -
MAR09789 | palmitolate [lysosome] -> palmitolate [cytosol] | several | - | - | -
MAR09790 | pentadecylic acid [lysosome] -> pentadecylic acid [cytosol] | several | - | - | -
MAR00215 | ATP [cytosol] + H2O [cytosol] + pentadecylic acid [cytosol] -> ADP [cytosol] + H+ [cytosol] + pentadecylic acid [extracellular] + Pi [cytosol] | several | - | ABCA1 | - Closed in the default model.
MAR00212 | pentadecylic acid [extracellular] -> pentadecylic acid [cytosol] | several | - | SLC27A6 or FABP3 or SLC27A1 or CD36 or SLC27A3 or FABP2 or FABP1 or FABP7 or FABP5 or SLC27A4 or FABP6 or FABP4 or FABP12 or FABP9 | -
MAR09791 | physeteric acid [lysosome] -> physeteric acid [cytosol] | several | - | - | -
MAR00211 | ATP [cytosol] + H2O [cytosol] + physeteric acid [cytosol] -> ADP [cytosol] + H+ [cytosol] + physeteric acid [extracellular] + Pi [cytosol] | several | - | ABCA1 | -
MAR00208 | physeteric acid [extracellular] -> physeteric acid [cytosol] | several | - | SLC27A6 or FABP3 or SLC27A1 or CD36 or SLC27A3 or FABP2 or FABP1 or FABP7 or FABP5 or SLC27A4 or FABP6 or FABP4 or FABP12 or FABP9 | - Closed in the default model.
MAR09792 | stearate [lysosome] -> stearate [cytosol] | several | - | - | -
MAR00253 | ATP [cytosol] + H2O [cytosol] + stearate [cytosol] -> ADP [cytosol] + H+ [cytosol] + Pi [cytosol] + stearate [extracellular] | several | - | ABCA1 | 16858612
MAR00248 | stearate [extracellular] -> stearate [cytosol] | several | - | SLC27A6 or FABP3 or SLC27A1 or CD36 or SLC27A3 or FABP2 or FABP1 or FABP7 or FABP5 or SLC27A4 or FABP6 or FABP4 or FABP12 or FABP9 | 12883891, 12856180, 11023036, 1554704, 18021224, 4553030, 793184, 8725559, 8781017, 12739169 Closed in the default model.
MAR08941 | Na+ [extracellular] + stearate [extracellular] -> Na+ [cytosol] + stearate [cytosol] | several | 6.2.1.- | SLC27A6 or SLC27A1 or SLC27A3 or SLC27A4 | - Closed in the default model.
Uptake of Octadecanoate (N-C18:0) | ATP [cytosol] + CoA [cytosol] + stearate [extracellular] -> AMP [cytosol] + PPi [cytosol] + stearoyl-CoA [cytosol] | several | - | - | 10518211, 20086080, 12856180, 26635907 Closed in the default model.
Fatty Acid Intracellular Transport | stearoyl-CoA [cytosol] -> stearoyl-CoA [peroxisome] | several | 2.4.99.7 | - | - Closed in the default model.
Transport of Stearoyl Coenzyme A from Cytosol to Peroxisomes | ATP [cytosol] + H2O [cytosol] + stearoyl-CoA [cytosol] -> ADP [cytosol] + H+ [cytosol] + Pi [cytosol] + stearoyl-CoA [peroxisome] | several | - | ABCD1 | - Closed in the default model.
MAR09793 | stearidonic acid [lysosome] -> stearidonic acid [cytosol] | several | - | SLC27A5 | -
MAR00355 | ATP [cytosol] + H2O [cytosol] + stearidonic acid [cytosol] -> ADP [cytosol] + H+ [cytosol] + Pi [cytosol] + stearidonic acid [extracellular] | several | - | ABCA1 | - Closed in the default model.
MAR00352 | stearidonic acid [extracellular] -> stearidonic acid [cytosol] | several | - | SLC27A6 or FABP3 or SLC27A1 or CD36 or SLC27A3 or FABP2 or FABP1 or FABP7 or FABP5 or SLC27A4 or FABP6 or FABP4 or FABP12 or FABP9 | -
MAR09794 | tricosanoic acid [lysosome] -> tricosanoic acid [cytosol] | several | - | - | -
MAR00329 | ATP [cytosol] + H2O [cytosol] + tricosanoic acid [cytosol] -> ADP [cytosol] + H+ [cytosol] + Pi [cytosol] + tricosanoic acid [extracellular] | several | - | ABCA1 | -
MAR00326 | tricosanoic acid [extracellular] -> tricosanoic acid [cytosol] | several | - | SLC27A6 or FABP3 or SLC27A1 or CD36 or SLC27A3 or FABP2 or FABP1 or FABP7 or FABP5 or SLC27A4 or FABP6 or FABP4 or FABP12 or FABP9 | - Closed in the default model.
MAR09795 | tridecylic acid [lysosome] -> tridecylic acid [cytosol] | several | - | - | -
MAR00194 | ATP [cytosol] + H2O [cytosol] + tridecylic acid [cytosol] -> ADP [cytosol] + H+ [cytosol] + Pi [cytosol] + tridecylic acid [extracellular] | several | - | ABCA1 | - Closed in the default model.
MAR00191 | tridecylic acid [extracellular] -> tridecylic acid [cytosol] | several | - | SLC27A6 or FABP3 or SLC27A1 or CD36 or SLC27A3 or FABP2 or FABP1 or FABP7 or FABP5 or SLC27A4 or FABP6 or FABP4 or FABP12 or FABP9 | - Closed in the default model.
MAR09796 | ximenic acid [lysosome] -> ximenic acid [cytosol] | several | - | - | -
MAR00347 | ATP [cytosol] + H2O [cytosol] + ximenic acid [cytosol] -> ADP [cytosol] + H+ [cytosol] + Pi [cytosol] + ximenic acid [extracellular] | several | - | ABCA1 | - Closed in the default model.
MAR00344 | ximenic acid [extracellular] -> ximenic acid [cytosol] | several | - | SLC27A6 or FABP3 or SLC27A1 or CD36 or SLC27A3 or FABP2 or FABP1 or FABP7 or FABP5 or SLC27A4 or FABP6 or FABP4 or FABP12 or FABP9 | - Closed in the default model.
MAR00731 | ceramide pool [cytosol] -> ceramide pool [Golgi apparatus] | several | - | CERT1 | - Closed in the default model.
MAR00732 | CoA [cytosol] <-> CoA [Golgi apparatus] | several | - | - | -
MAR00918 | UDP-galactose [cytosol] + UMP [Golgi apparatus] <-> UDP-galactose [Golgi apparatus] + UMP [cytosol] | several | - | SLC35A3 or SLC35D2 or SLC35B4 or SLC35D2-HSD17B3 | -
MAR07715 | UMP [cytosol] -> UMP [lysosome] | several | - | - | - Closed in the default model.
MAR07204 | UDP-glucuronate [cytosol] + UMP [Golgi apparatus] <-> UDP-glucuronate [Golgi apparatus] + UMP [cytosol] | several | - | - | -
MAR07433 | UDP-N-acetyl-D-galactosamine [cytosol] + UMP [Golgi apparatus] <-> UDP-N-acetyl-D-galactosamine [Golgi apparatus] + UMP [cytosol] | several | - | SLC35A2 | -
MAR07434 | UDP-N-acetylglucosamine [cytosol] + UMP [Golgi apparatus] <-> UDP-N-acetylglucosamine [Golgi apparatus] + UMP [cytosol] | several | - | SLC35D2 or SLC35D2-HSD17B3 | -
MAR04879 | UDP-glucose [cytosol] + UMP [endoplasmic reticulum] <-> UDP-glucose [endoplasmic reticulum] + UMP [cytosol] | several | - | - | 9759482
MAR04880 | UDP-glucuronate [cytosol] + UMP [endoplasmic reticulum] <-> UDP-glucuronate [endoplasmic reticulum] + UMP [cytosol] | several | - | SLC35D1 | 9759482
MAR08859 | UMP [cytosol] -> UMP [endoplasmic reticulum] | several | - | - | - Closed in the default model.
MAR04881 | UDP-N-acetylglucosamine [cytosol] + UMP [endoplasmic reticulum] -> UDP-N-acetylglucosamine [endoplasmic reticulum] + UMP [cytosol] | several | - | SLC35D2 or SLC35D2-HSD17B3 | 12759756, 17466261, 9759482
MAR06385 | UDP-galactose [cytosol] + UMP [endoplasmic reticulum] -> UDP-galactose [endoplasmic reticulum] + UMP [cytosol] | several | - | SLC35A2 | 12759756
MAR04892 | H2O [cytosol] <-> H2O [Golgi apparatus] | several | - | - | -
MAR04955 | disialyl-T antigen [Golgi apparatus] -> disialyl-T antigen [cytosol] | several | - | - | - Closed in the default model.
MAR07173 | disialyl-T antigen [cytosol] -> disialyl-T antigen [extracellular] | several | - | - | - Closed in the default model.
MAR07201 | Xyl-L-Ser-[protein] [endoplasmic reticulum] -> Xyl-L-Ser-[protein] [Golgi apparatus] | several | - | - | -
MAR07431 | [protein]-L-serine [cytosol] -> [protein]-L-serine [Golgi apparatus] | several | - | - | - Closed in the default model.
MAR07437 | sialyl-Tn antigen [Golgi apparatus] -> sialyl-Tn antigen [cytosol] | several | - | - | - Closed in the default model.
MAR07184 | sialyl-Tn antigen [cytosol] -> sialyl-Tn antigen [extracellular] | several | - | - | - Closed in the default model.
MAR07693 | CMP [Golgi apparatus] + CMP-N-acetylneuraminate [cytosol] <-> CMP [cytosol] + CMP-N-acetylneuraminate [Golgi apparatus] | several | - | SLC35A1 | -
MAR07740 | PAPS [cytosol] <-> PAPS [Golgi apparatus] | several | - | SLC35B2 | -
MAR07743 | GDP [cytosol] + H+ [cytosol] <-> GDP [Golgi apparatus] + H+ [Golgi apparatus] | several | - | KPNA6 or XPO7 or XPO6 | -
MAR07793 | H+ [cytosol] <-> H+ [Golgi apparatus] | several | - | - | -
MAR08084 | cGMP [cytosol] -> cGMP [Golgi apparatus] | several | - | - | - Closed in the default model.
MAR08086 | cAMP [cytosol] -> cAMP [Golgi apparatus] | several | - | - | - Closed in the default model.
MAR08146 | glucosylceramide pool [cytosol] -> glucosylceramide pool [Golgi apparatus] | several | - | CERT1 | - Closed in the default model.
MAR08153 | gal-glcnac-gal-globoside [cytosol] -> gal-glcnac-gal-globoside [Golgi apparatus] | several | - | - | - Closed in the default model.
MAR08157 | sialyl(1,3)-sialyl(2,6)-galactosylgloboside [cytosol] <-> sialyl(1,3)-sialyl(2,6)-galactosylgloboside [Golgi apparatus] | several | - | - | -
MAR08160 | sialyl(2,3)-sialyl(2,6)-galactosylgloboside [cytosol] <-> sialyl(2,3)-sialyl(2,6)-galactosylgloboside [Golgi apparatus] | several | - | - | -
MAR08163 | disialylgalactosylgloboside [cytosol] <-> disialylgalactosylgloboside [Golgi apparatus] | several | - | - | -
MAR08195 | beta-GalNAc-globoside [cytosol] -> beta-GalNAc-globoside [Golgi apparatus] | several | - | - | - Closed in the default model.
MAR08199 | alpha-GalNAc-globoside [cytosol] -> alpha-GalNAc-globoside [Golgi apparatus] | several | - | - | - Closed in the default model.
MAR08205 | D-galactosyl-N-acylsphingosine [cytosol] <-> D-galactosyl-N-acylsphingosine [Golgi apparatus] | several | - | - | -
MAR08207 | sulfatide galactocerebroside [cytosol] <-> sulfatide galactocerebroside [Golgi apparatus] | several | - | - | -
MAR08213 | digalactosylceramidesulfate [cytosol] -> digalactosylceramidesulfate [Golgi apparatus] | several | - | - | - Closed in the default model.
MAR08215 | digalactosylceramide [cytosol] -> digalactosylceramide [Golgi apparatus] | several | - | - | - Closed in the default model.
MAR08222 | fucosyl-galactosylgloboside [cytosol] -> fucosyl-galactosylgloboside [Golgi apparatus] | several | - | - | - Closed in the default model.
MAR08230 | 9-O-acetylated-GD3 [cytosol] <-> 9-O-acetylated-GD3 [Golgi apparatus] | several | - | - | -
MAR08232 | 9-O-acetylated-GT3 [cytosol] <-> 9-O-acetylated-GT3 [Golgi apparatus] | several | - | - | -
MAR08241 | SM pool [cytosol] -> SM pool [Golgi apparatus] | several | - | - | - Closed in the default model.
Vesicle Transport of Sphingomyelin from Golgi to Extracellular | SM pool [Golgi apparatus] -> SM pool [extracellular] | several | - | - | - Closed in the default model.
Endocytosis of Sphingomyelin | ATP [lysosome] + H2O [lysosome] + SM pool [extracellular] -> ADP [lysosome] + H+ [lysosome] + Pi [lysosome] + SM pool [lysosome] | several | - | - | - Closed in the default model.
MAR08252 | galgalgalthcrm heparan sulfate [cytosol] -> galgalgalthcrm heparan sulfate [Golgi apparatus] | several | - | - | - Closed in the default model.
MAR08265 | fucacgalfucgalacglcgalgluside heparan sulfate [cytosol] -> fucacgalfucgalacglcgalgluside heparan sulfate [Golgi apparatus] | several | - | - | - Closed in the default model.
MAR08269 | fucgalfucgalacglcgalgluside heparan sulfate [cytosol] -> fucgalfucgalacglcgalgluside heparan sulfate [Golgi apparatus] | several | - | - | - Closed in the default model.
MAR08272 | glycolipid [cytosol] -> glycolipid [Golgi apparatus] | several | - | - | - Closed in the default model.
MAR08282 | galfuc12gal14acglcgalgluside heparan sulfate [cytosol] -> galfuc12gal14acglcgalgluside heparan sulfate [Golgi apparatus] | several | - | - | - Closed in the default model.
MAR08289 | type III A glycolipid [cytosol] -> type III A glycolipid [Golgi apparatus] | several | - | - | - Closed in the default model.
MAR08296 | type IIIAb [cytosol] -> type IIIAb [Golgi apparatus] | several | - | - | - Closed in the default model.
MAR08299 | galfucgalacglcgal14acglcgalgluside heparan sulfate [cytosol] -> galfucgalacglcgal14acglcgalgluside heparan sulfate [Golgi apparatus] | several | - | - | - Closed in the default model.
Blood Group Intracellular Transport | galfucgalacglcgal14acglcgalgluside heparan sulfate [Golgi apparatus] -> G00083 [cytosol] | several | 3.2.1.23 | - | - Closed in the default model.
MAR09646 | G00083 [cytosol] -> G00083 [extracellular] | several | - | - | - Closed in the default model.
MAR08303 | galgalfucfucgalacglcgalacglcgal14acglcgalgluside heparan sulfate [cytosol] -> galgalfucfucgalacglcgalacglcgal14acglcgalgluside heparan sulfate [Golgi apparatus] | several | - | - | - Closed in the default model.
MAR08310 | fucfucfucgalacglc13galacglcgal14acglcgalgluside heparan sulfate [cytosol] <-> fucfucfucgalacglc13galacglcgal14acglcgalgluside heparan sulfate [Golgi apparatus] | several | - | - | -
MAR08312 | fucfuc132galacglcgal14acglcgalgluside heparan sulfate [cytosol] -> fucfuc132galacglcgal14acglcgalgluside heparan sulfate [Golgi apparatus] | several | - | - | - Closed in the default model.
MAR08314 | fucfucfucgalacglcgal14acglcgalgluside heparan sulfate [cytosol] -> fucfucfucgalacglcgal14acglcgalgluside heparan sulfate [Golgi apparatus] | several | - | - | - Closed in the default model.
MAR08320 | IV3Neu5Ac,III4Fuc-Lc4Cer [cytosol] -> IV3Neu5Ac,III4Fuc-Lc4Cer [Golgi apparatus] | several | - | - | - Closed in the default model.
MAR08323 | lacto-N-fucopentaosyl-III-ceramide [cytosol] -> lacto-N-fucopentaosyl-III-ceramide [Golgi apparatus] | several | - | - | - Closed in the default model.
MAR08328 | 3,8-LD1 [cytosol] -> 3,8-LD1 [Golgi apparatus] | several | - | - | - Closed in the default model.
MAR08335 | III3Fuc-nLc6Cer [cytosol] -> III3Fuc-nLc6Cer [Golgi apparatus] | several | - | - | - Closed in the default model.
MAR08338 | VI3NeuAc-nLc6Cer [cytosol] -> VI3NeuAc-nLc6Cer [Golgi apparatus] | several | - | - | - Closed in the default model.
MAR08793 | PAP [Golgi apparatus] -> PAP [cytosol] | several | - | - | -
MAR08834 | Pi [Golgi apparatus] -> Pi [cytosol] | several | - | - | -
MAR08874 | IV3NeuAc,III3Fuc-nLc4Cer [cytosol] -> IV3NeuAc,III3Fuc-nLc4Cer [Golgi apparatus] | several | - | - | - Closed in the default model.
MAR08880 | GD1beta [cytosol] <-> GD1beta [Golgi apparatus] | several | - | - | -
MAR08882 | GD1c [cytosol] -> GD1c [Golgi apparatus] | several | - | - | - Closed in the default model.
MAR08895 | GP1calpha [cytosol] <-> GP1calpha [Golgi apparatus] | several | - | - | -
MAR08897 | GP1c [cytosol] -> GP1c [Golgi apparatus] | several | - | - | - Closed in the default model.
MAR08900 | GQ1balpha [cytosol] <-> GQ1balpha [Golgi apparatus] | several | - | - | -
MAR08902 | GQ1b [cytosol] -> GQ1b [Golgi apparatus] | several | - | - | - Closed in the default model.
MAR08904 | GT1a [cytosol] -> GT1a [Golgi apparatus] | several | - | - | - Closed in the default model.
MAR08920 | mannose [Golgi apparatus] -> mannose [cytosol] | several | - | - | -
MAR09665 | AMP [Golgi apparatus] -> AMP [cytosol] | several | - | - | - Closed in the default model.
MAR09666 | phosphatidate-LD-PC pool [Golgi apparatus] -> phosphatidate-LD-PC pool [cytosol] | several | - | - | - Closed in the default model.
phosphatidate-LD-PC pool transport(Cytosol to Mitochondria) | phosphatidate-LD-PC pool [cytosol] -> phosphatidate-LD-PC pool [mitochondria] | several | - | - | - Closed in the default model.
MAR09667 | n5m2masn [Golgi apparatus] -> n5m2masn [cytosol] | several | - | - | - Closed in the default model.
MAR09648 | n5m2masn [cytosol] -> n5m2masn [extracellular] | several | - | - | - Closed in the default model.
MAR09668 | glcnac-alpha-1,4-core 2 [Golgi apparatus] -> glcnac-alpha-1,4-core 2 [cytosol] | several | - | - | - Closed in the default model.
MAR09655 | glcnac-alpha-1,4-core 2 [cytosol] -> glcnac-alpha-1,4-core 2 [extracellular] | several | - | - | - Closed in the default model.
MAR09669 | core 5 [Golgi apparatus] -> core 5 [cytosol] | several | - | - | - Closed in the default model.
MAR09660 | core 5 [cytosol] -> core 5 [extracellular] | several | - | - | - Closed in the default model.
MAR09670 | core 7 [Golgi apparatus] -> core 7 [cytosol] | several | - | - | - Closed in the default model.
MAR09661 | core 7 [cytosol] -> core 7 [extracellular] | several | - | - | - Closed in the default model.
MAR09671 | core 8 [Golgi apparatus] -> core 8 [cytosol] | several | - | - | - Closed in the default model.
MAR09662 | core 8 [cytosol] -> core 8 [extracellular] | several | - | - | - Closed in the default model.
MAR07182 | G00032 [Golgi apparatus] -> G00032 [extracellular] | several | - | - | - Closed in the default model.
MAR07330 | G00022 [Golgi apparatus] -> G00022 [extracellular] | several | - | - | - Closed in the default model.
MAR07307 | (alpha-D-mannosyl)8-beta-D-mannosyl-diacetylchitobiosyl-L-asparagine (protein) [endoplasmic reticulum] -> (alpha-D-mannosyl)8-beta-D-mannosyl-diacetylchitobiosyl-L-asparagine (protein) [Golgi apparatus] | several | - | - | - Closed in the default model.
MAR01809 | 5beta-cholestan-3alpha,7alpha,12alpha-triol [cytosol] <-> 5beta-cholestan-3alpha,7alpha,12alpha-triol [endoplasmic reticulum] | several | - | - | -
MAR00730 | ceramide pool [cytosol] <-> ceramide pool [endoplasmic reticulum] | several | - | VAPA or CERT1 or VAPB or CSNK1G2 or PPM1L or PRKD1 | 10856719
MAR00768 | glucosylceramide pool [cytosol] -> glucosylceramide pool [endoplasmic reticulum] | several | - | CERT1 | 10856719 Closed in the default model.
MAR00771 | SM pool [cytosol] -> SM pool [endoplasmic reticulum] | several | - | - | - Closed in the default model.
MAR00966 | 5(S)-HETE [cytosol] -> 5(S)-HETE [endoplasmic reticulum] | several | - | - | - Closed in the default model.
MAR01143 | 5-oxo-6-trans-LTB4 [cytosol] <-> 5-oxo-6-trans-LTB4 [endoplasmic reticulum] | several | - | - | -
MAR01189 | 5-oxo-(6E)-12-epi-LTB4 [cytosol] <-> 5-oxo-(6E)-12-epi-LTB4 [endoplasmic reticulum] | several | - | - | -
MAR01240 | 10,11-dihydro-20-trihydroxy-LTB4 [endoplasmic reticulum] -> 10,11-dihydro-20-trihydroxy-LTB4 [cytosol] | several | - | - | - Closed in the default model.
MAR01252 | 20-CoA-20-oxo-LTB4 [cytosol] -> 20-CoA-20-oxo-LTB4 [endoplasmic reticulum] | several | - | - | - Closed in the default model.
MAR01269 | 10,11-dihydro-LTB4-CoA [cytosol] -> 10,11-dihydro-LTB4-CoA [endoplasmic reticulum] | several | - | - | - Closed in the default model.
MAR01392 | 2 H+ [cytosol] + prostaglandin G1 [cytosol] -> H2O [endoplasmic reticulum] + prostaglandin H1 [cytosol] | several | 1.14.99.1 | PTGS2 or PTGS1 | - Closed in the default model.
MAR01937 | pregnenolone [cytosol] -> pregnenolone [endoplasmic reticulum] | several | - | - | - Closed in the default model.
MAR01998 | cortisol [cytosol] <-> cortisol [endoplasmic reticulum] | several | - | - | -
MAR02039 | estrone [cytosol] <-> estrone [endoplasmic reticulum] | several | - | - | -
MAR02066 | estrone-2,3-quinone [cytosol] <-> estrone-2,3-quinone [endoplasmic reticulum] | several | - | - | -
MAR02081 | estrone-3,4-quinone [cytosol] <-> estrone-3,4-quinone [endoplasmic reticulum] | several | - | - | -
MAR02092 | 17beta-estradiol-3,4-quinone [cytosol] <-> 17beta-estradiol-3,4-quinone [endoplasmic reticulum] | several | - | - | -
MAR02103 | 17beta-estradiol-2,3-quinone [cytosol] <-> 17beta-estradiol-2,3-quinone [endoplasmic reticulum] | several | - | - | -
MAR02554 | leukotriene B5 [cytosol] <-> leukotriene B5 [endoplasmic reticulum] | several | - | - | -
MAR03953 | 6-phospho-D-gluconate [cytosol] -> 6-phospho-D-gluconate [endoplasmic reticulum] | several | - | - | - Closed in the default model.
MAR04846 | AMP [cytosol] + ATP [endoplasmic reticulum] <-> AMP [endoplasmic reticulum] + ATP [cytosol] | several | - | - | 14598172, 18406340, 9759482
MAR04856 | glucose-6-phosphate [cytosol] -> glucose-6-phosphate [endoplasmic reticulum] | several | - | GPI or SLC37A4 | 11879177, 12062448 Closed in the default model.
MAR04876 | ribose-5-phosphate [cytosol] <-> ribose-5-phosphate [endoplasmic reticulum] | several | - | - | -
MAR04877 | ribulose-5-phosphate [cytosol] -> ribulose-5-phosphate [endoplasmic reticulum] | several | - | - | 16756494 Closed in the default model.
MAR04878 | UDP-glucose [cytosol] -> UDP-glucose [endoplasmic reticulum] | several | - | - | 7050120 Closed in the default model.
MAR04883 | H2O [cytosol] -> H2O [endoplasmic reticulum] | several | - | - | 3888072, 4684694 Closed in the default model.
MAR04894 | O2 [cytosol] <-> O2 [endoplasmic reticulum] | several | - | - | -
MAR04906 | ADP [endoplasmic reticulum] + ATP [cytosol] -> ADP [cytosol] + ATP [endoplasmic reticulum] | several | - | NME1-NME2 or NME3 or NME4 or NME5 or NME7 or AK9 or NME6 or NME1 or NME2 | 1459, 18406340, 8132483, 14598172
MAR04913 | CoA [cytosol] -> CoA [endoplasmic reticulum] | several | - | - | 14598172 Closed in the default model.
MAR04917 | CO2 [cytosol] <-> CO2 [endoplasmic reticulum] | several | - | - | 3888072, 911815
MAR04941 | CMP [cytosol] <-> CMP [endoplasmic reticulum] | several | - | - | 7325681
MAR05012 | N-acetyl-D-mannosamine [endoplasmic reticulum] -> N-acetyl-D-mannosamine [extracellular] | several | - | - | - Closed in the default model.
MAR05205 | apoA1 [cytosol] -> apoA1 [endoplasmic reticulum] | several | - | - | 12006608 Closed in the default model.
MAR05245 | VLDL [endoplasmic reticulum] -> VLDL [extracellular] | several | - | - | - Closed in the default model.
MAR00006 | VLDL -> 10385 TAG-VLDL pool + VLDL remnant | extracellular | 3.1.1.34, 3.1.1.23 | MGLL or ABHD12 or SDC1 or HSPG2 or ABHD6 or LPL or GPIHBP1 | - Closed in the default model.
MAR00007 | H2O + TAG-VLDL pool -> 1,2-diacylglycerol-VLDL pool + fatty acid-VLDL pool | extracellular | 3.1.1.34 | LPL | - Closed in the default model.
MAR00008 | 1,2-diacylglycerol-VLDL pool + H2O -> 1-acylglycerol-VLDL pool + fatty acid-VLDL pool | extracellular | 3.1.1.34 | LPL | - Closed in the default model.
MAR00009 | 1-acylglycerol-VLDL pool [extracellular] -> 1-acylglycerol-VLDL pool [cytosol] | several | - | - | - Closed in the default model.
Triacylglycerol Transport | TAG-VLDL pool [extracellular] -> TAG-VLDL pool [cytosol] | several | 3.1.6.2 | - | - Closed in the default model.
Export of Triglyceride | TAG-VLDL pool [cytosol] -> TAG-VLDL pool [extracellular] | several | - | - | - Closed in the default model.
TAG-VLDL pool transport (Cytosol to Endoplasmic reticulum) | TAG-VLDL pool [cytosol] -> TAG-VLDL pool [endoplasmic reticulum] | several | - | - | - Closed in the default model.
MAR05241 | VLDL remnant [extracellular] -> VLDL remnant [lysosome] | several | - | LDLR | -
MAR05342 | H+ [cytosol] + Pi [cytosol] <-> H+ [endoplasmic reticulum] + Pi [endoplasmic reticulum] | several | - | SLC17A7 or SLC17A3 | 8691743
MAR05347 | PPi [cytosol] <-> PPi [endoplasmic reticulum] | several | - | - | 3031070, 6253473
MAR05354 | CDP-choline [cytosol] -> CDP-choline [endoplasmic reticulum] | several | - | - | - Closed in the default model.
MAR06386 | glucose-6-phosphate [cytosol] + Pi [endoplasmic reticulum] -> glucose-6-phosphate [endoplasmic reticulum] + Pi [cytosol] | several | - | SLC37A4 | 12811562
MAR06387 | Na+ [cytosol] + Pi [cytosol] -> Na+ [endoplasmic reticulum] + Pi [endoplasmic reticulum] | several | - | - | 17466261 Closed in the default model.
MAR06388 | Pi [endoplasmic reticulum] + PPi [cytosol] -> Pi [cytosol] + PPi [endoplasmic reticulum] | several | - | - | 8691743 Closed in the default model.
MAR06425 | alpha-tocotrienol [cytosol] -> alpha-tocotrienol [endoplasmic reticulum] | several | - | - | - Closed in the default model.
MAR06430 | 13-carboxy-alpha-tocotrienol [endoplasmic reticulum] -> 13-carboxy-alpha-tocotrienol [cytosol] | several | - | - | - Closed in the default model.
MAR06431 | 13-carboxy-alpha-tocotrienol [cytosol] -> 13-carboxy-alpha-tocotrienol [mitochondria] | several | - | - | -
MAR06445 | 13-carboxy-gamma-tocotrienol [endoplasmic reticulum] -> 13-carboxy-gamma-tocotrienol [cytosol] | several | - | - | - Closed in the default model.
MAR06446 | 13-carboxy-gamma-tocotrienol [cytosol] -> 13-carboxy-gamma-tocotrienol [mitochondria] | several | - | - | -
MAR06463 | gamma-tocopherol [cytosol] -> gamma-tocopherol [endoplasmic reticulum] | several | - | - | - Closed in the default model.
MAR06468 | 13-carboxy-gamma-tocopherol [cytosol] -> 13-carboxy-gamma-tocopherol [endoplasmic reticulum] | several | - | - | - Closed in the default model.
MAR06475 | alpha-tocopherol [cytosol] -> alpha-tocopherol [endoplasmic reticulum] | several | - | - | - Closed in the default model.
MAR06480 | 13-carboxy-alpha-tocopherol [endoplasmic reticulum] -> 13-carboxy-alpha-tocopherol [cytosol] | several | - | - | - Closed in the default model.
MAR06481 | 13-carboxy-alpha-tocopherol [cytosol] -> 13-carboxy-alpha-tocopherol [mitochondria] | several | - | - | -
MAR07257 | dolichyl-phosphate [endoplasmic reticulum] -> dolichyl-phosphate [cytosol] | several | - | - | -
MAR07262 | dolichol [cytosol] -> dolichol [endoplasmic reticulum] | several | - | - | - Closed in the default model.
MAR07272 | dolichyl-phosphate-D-mannose [cytosol] -> dolichyl-phosphate-D-mannose [endoplasmic reticulum] | several | - | - | -
MAR07273 | G00006 [cytosol] -> G00006 [endoplasmic reticulum] | several | - | - | -
MAR07766 | SAM [cytosol] -> SAM [endoplasmic reticulum] | several | - | - | - Closed in the default model.
MAR07768 | SAH [cytosol] -> SAH [endoplasmic reticulum] | several | - | - | - Closed in the default model.
MAR07772 | NAD+ [endoplasmic reticulum] -> NAD+ [cytosol] | several | - | - | - Closed in the default model.
MAR07776 | NADH [cytosol] -> NADH [endoplasmic reticulum] | several | - | - | - Closed in the default model.
MAR07778 | NADP+ [endoplasmic reticulum] -> NADP+ [cytosol] | several | - | - | -
MAR07780 | NADPH [cytosol] -> NADPH [endoplasmic reticulum] | several | - | - | -
MAR07789 | FADH2 [cytosol] -> FADH2 [endoplasmic reticulum] | several | - | - | -
MAR07791 | FAD [endoplasmic reticulum] -> FAD [cytosol] | several | - | - | -
MAR07929 | 11-deoxycortisol [cytosol] -> 11-deoxycortisol [endoplasmic reticulum] | several | - | - | - Closed in the default model.
MAR07933 | 11-deoxycorticosterone [cytosol] -> 11-deoxycorticosterone [endoplasmic reticulum] | several | - | - | - Closed in the default model.
MAR07947 | pregnenolone sulfate [cytosol] -> pregnenolone sulfate [endoplasmic reticulum] | several | - | - | - Closed in the default model.
MAR07953 | dehydroepiandrosterone [cytosol] -> dehydroepiandrosterone [endoplasmic reticulum] | several | - | - | - Closed in the default model.
MAR07956 | testosterone [cytosol] <-> testosterone [endoplasmic reticulum] | several | - | - | -
MAR07960 | 6beta-hydroxytestosterone [cytosol] -> 6beta-hydroxytestosterone [endoplasmic reticulum] | several | - | - | - Closed in the default model.
MAR07963 | estrone-glucuronide [cytosol] <-> estrone-glucuronide [endoplasmic reticulum] | several | - | - | -
MAR07966 | androsterone-glucuronide [cytosol] <-> androsterone-glucuronide [endoplasmic reticulum] | several | - | - | -
MAR07969 | estradiol-17beta [cytosol] <-> estradiol-17beta [endoplasmic reticulum] | several | - | - | -
MAR07981 | etiocholan-3alpha-ol-17-one 3-glucuronide [cytosol] <-> etiocholan-3alpha-ol-17-one 3-glucuronide [endoplasmic reticulum] | several | - | - | -
MAR07983 | estriol [cytosol] <-> estriol [endoplasmic reticulum] | several | - | - | -

Subsystem: Transport reactions